2702.172 (emmamglass/Gardnerella_Pangenome): Glycerophospholipid metabolism
Organism: Gardnerella vaginalis
7 reactions and 6 genes.
The model file names no subsystems; reactions are grouped by the subsystem or pathway that their identifiers have in BiGG, VMH, KEGG or MetaCyc, so a group may be only a fragment of its pathway.
Gene identifiers with a prefix, such as gvg:HMPREF0421_20811, appear to be sequence matches in KEGG and can belong to other species.

1. CTP:phosphatidate cytidyltransferase (rxn06043_c), EC 2.7.7.41
   CTP + 1,2-diacyl-sn-glycerol 3-phosphate <=> CDP-diacylglycerol + PPi  (cytosol)
   Genes: gvg:HMPREF0421_20811

2. CDPdiacylglycerol:sn-glycerol-3-phosphate 3-phosphatidyltransferase (rxn06045_c), EC 2.7.8.5
   Glycerol-3-phosphate + CDP-diacylglycerol <=> CMP + Phosphatidylglycerophosphate + H+  (cytosol)
   Genes: gvg:HMPREF0421_20860 or gvg:HMPREF0421_20870

3. Cdp-Diacylglycerol:Phosphatidylglycerol 3-Phosphatidyltransferase (rxn06081_c), EC 2.7.8.-
   Phosphatidylglycerol + CDP-diacylglycerol <=> Cardiolipin + CMP + H+  (cytosol)
   Genes: gvg:HMPREF0421_20814

4. Phsophatidyl-L-serine carboxy-lyase (rxn06090_c), EC 4.1.1.65
   ps_BS + H+ <=> Phosphatidylethanolamine + CO2  (cytosol)
   Genes: tts:Ththe16_1193

5. 1.1.1.8-RXN (rxn37873_c), EC 1.1.1.94
   NAD + Glycerol-3-phosphate <=> NADH + H+ + Glycerone-phosphate  (cytosol)
   Genes: gvh:HMPREF9231_1244

6. Glycerol-3-Phosphate Dehydrogenase (Nad(P)+)-(Nadp) (rxn31786_c), EC 1.1.1.94
   NADP + Glycerol-3-phosphate <=> NADPH + H+ + Glycerone-phosphate  (cytosol)
   Genes: gvh:HMPREF9231_1244

7. 2,3-bis-(O-phytanyl)-sn-glycerol 1-phosphate:acceptor oxidoreductase (rxn40163_c), EC 1.3.99.34
   A + (2S)-2,3-bis{[(3R,7R,11R)-3,7,11,15-tetramethylhexadecyl]oxy}propyl phosphate <=> 2,3-Bis-O-(geranylgeranyl)glycerol 1-phosphate + AH2  (cytosol)